The Consensus Genome-Scale Metabolic Model of Yeast (hongzhonglu/digital_cell_course): Tyrosine metabolism
Organism: Saccharomyces cerevisiae S288C
10 reactions and 7 genes.

- H+ + indol-3-ylacetaldehyde + NADH -> NAD + tryptophol in the cytoplasm. aldehyde dehydrogenase (tryptophol, NAD) (EC 1.1.1.-, 1.1.1.1, 1.1.1.284), encoded by ADH5 [YBR145W] or SFA1 [YDL168W] or ADH1 [YOL086C]. PMID 12702265.
- H+ + indol-3-ylacetaldehyde + NADH -> NAD + tryptophol in the mitochondrion. aldehyde dehydrogenase (tryptophol, NAD) (EC 1.1.1.1), encoded by ADH4 [YGL256W] or ADH3 [YMR083W]. PMID 12499363.
- formaldehyde + glutathione + NAD -> H+ + NADH + S-formylglutathione in the cytoplasm. formaldehyde dehydrogenase (EC 1.1.1.-, 1.1.1.1, 1.1.1.284), encoded by SFA1 [YDL168W].
- 3-(4-hydroxyphenyl)pyruvate + L-glutamate <-> 2-oxoglutarate + L-tyrosine in the cytoplasm. tyrosine transaminase (EC 2.6.1.39, 2.6.1.57), encoded by ARO8 [YGL202W]. PMID 9491082, 9491083.
- 3-(4-hydroxyphenyl)pyruvate + L-glutamate -> 2-oxoglutarate + L-tyrosine in the peroxisome. tyrosine transaminase (EC 2.6.1.1), encoded by AAT2 [YLR027C].
- H2O + O(4)-phospho-L-tyrosine -> L-tyrosine + phosphate in the cytoplasm. acid phosphatase / phosphotransferase, no gene assigned. added after the Biolog update (PR #149); rhea:30863;O(4)-phospho-L-tyrosine_P Source
- 3-(4-hydroxyphenyl)pyruvate + oxygen -> CO2 + homogentisate in the cytoplasm. 4-Hydroxyphenylpyruvate:oxygen oxidoreductase (hydroxylating,decarboxylating) (EC 1.13.11.27), no gene assigned. added after the Biolog update (PR #149); rhea:16189;L-tyrosine_N Source
- oxygen + homogentisate -> H+ + 4-maleylacetoacetate in the cytoplasm. Homogentisate:oxygen 1,2-oxidoreductase (decyclizing) (EC 1.13.11.5), no gene assigned. added after the Biolog update (PR #149); rhea:15449;L-tyrosine_N Source
- 4-maleylacetoacetate -> 4-fumarylacetoacetate in the cytoplasm. 4-Maleylacetoacetate cis-trans-isomerase (EC 5.2.1.2), no gene assigned. added after the Biolog update (PR #149); rhea:14817;L-tyrosine_N Source
- H2O + 4-fumarylacetoacetate -> fumarate + H+ + acetoacetate in the cytoplasm. 4-fumarylacetoacetate fumarylhydrolase (EC 3.7.1.2), no gene assigned. added after the Biolog update (PR #149); rhea:10244;L-tyrosine_N Source

Genes: ADH5, SFA1, ADH1, ADH4, ADH3, ARO8, AAT2